Reactions with no subsystem in Komagataella phaffii GS115 (part 7 of 115)
Subsystem of modelPP_PH20 (edkerk/pcSecYeastSpecies), a genome-scale metabolic model of Komagataella phaffii GS115. It holds 18090 reactions and 849 genes.

1261. FAS3_8_no_1_fwd_complex_formation
   PAS_chr1-1_0008_folding + PAS_chr1-4_0295_folding -> FAS3_8_no_1_fwd_complex  (cytoplasm)

1262. FAS3_10_no_1_fwd_complex_formation
   PAS_chr1-1_0008_folding + PAS_chr1-4_0295_folding -> FAS3_10_no_1_fwd_complex  (cytoplasm)

1263. FAS3_12_no_1_fwd_complex_formation
   PAS_chr1-1_0008_folding + PAS_chr1-4_0295_folding -> FAS3_12_no_1_fwd_complex  (cytoplasm)

1264. FAS3_14_no_1_fwd_complex_formation
   PAS_chr1-1_0008_folding + PAS_chr1-4_0295_folding -> FAS3_14_no_1_fwd_complex  (cytoplasm)

1265. FAS3_16_no_1_fwd_complex_formation
   PAS_chr1-1_0008_folding + PAS_chr1-4_0295_folding -> FAS3_16_no_1_fwd_complex  (cytoplasm)

1266. FAS3_18_no_1_fwd_complex_formation
   PAS_chr1-1_0008_folding + PAS_chr1-4_0295_folding -> FAS3_18_no_1_fwd_complex  (cytoplasm)

1267. FAS4_4_no_1_fwd_complex_formation
   PAS_chr1-1_0008_folding + PAS_chr1-4_0295_folding -> FAS4_4_no_1_fwd_complex  (cytoplasm)

1268. FAS4_6_no_1_fwd_complex_formation
   PAS_chr1-1_0008_folding + PAS_chr1-4_0295_folding -> FAS4_6_no_1_fwd_complex  (cytoplasm)

1269. FAS4_8_no_1_fwd_complex_formation
   PAS_chr1-1_0008_folding + PAS_chr1-4_0295_folding -> FAS4_8_no_1_fwd_complex  (cytoplasm)

1270. FAS4_10_no_1_fwd_complex_formation
   PAS_chr1-1_0008_folding + PAS_chr1-4_0295_folding -> FAS4_10_no_1_fwd_complex  (cytoplasm)

1271. FAS4_12_no_1_fwd_complex_formation
   PAS_chr1-1_0008_folding + PAS_chr1-4_0295_folding -> FAS4_12_no_1_fwd_complex  (cytoplasm)

1272. FAS4_14_no_1_fwd_complex_formation
   PAS_chr1-1_0008_folding + PAS_chr1-4_0295_folding -> FAS4_14_no_1_fwd_complex  (cytoplasm)

1273. FAS4_16_no_1_fwd_complex_formation
   PAS_chr1-1_0008_folding + PAS_chr1-4_0295_folding -> FAS4_16_no_1_fwd_complex  (cytoplasm)

1274. FAS4_18_no_1_fwd_complex_formation
   PAS_chr1-1_0008_folding + PAS_chr1-4_0295_folding -> FAS4_18_no_1_fwd_complex  (cytoplasm)

1275. FAS5_12_no_1_fwd_complex_formation
   PAS_chr1-1_0008_folding + PAS_chr1-4_0295_folding -> FAS5_12_no_1_fwd_complex  (cytoplasm)

1276. FAS5_14_no_1_fwd_complex_formation
   PAS_chr1-1_0008_folding + PAS_chr1-4_0295_folding -> FAS5_14_no_1_fwd_complex  (cytoplasm)

1277. FAS5_16_no_1_fwd_complex_formation
   PAS_chr1-1_0008_folding + PAS_chr1-4_0295_folding -> FAS5_16_no_1_fwd_complex  (cytoplasm)

1278. FAS5_18_no_1_fwd_complex_formation
   PAS_chr1-1_0008_folding + PAS_chr1-4_0295_folding -> FAS5_18_no_1_fwd_complex  (cytoplasm)

1279. PAS_chr1-1_0008 Misfolding
   PAS_chr1-1_0008_folding -> PAS_chr1-1_0008_misfolding  (cytoplasm)

1280. PAS_chr1-1_0008 Misfolding
   PAS_chr1-1_0008_misfolding -> PAS_chr1-1_0008_subunit  (cytoplasm)

1281. r_PAS_chr1-1_0008_subunit_degradation
   2689 H2O + 2689 ATP + PAS_chr1-1_0008_subunit -> 2689 H+ + 2689 Phosphate + 85 L-Glutamine + 141 L-Glutamate + 2689 ADP + 40 L-Methionine + 167 L-Serine + 138 L-Alanine + 97 L-Aspartate + 143 Glycine + 86 L-Asparagine + 73 L-Arginine + 23 L-Tryptophan + 103 L-Phenylalanine + 147 L-Lysine + 66 L-Tyrosine + 125 L-Threonine + 14 L-Cysteine + 186 L-Leucine + 41 L-Histidine + 160 L-Valine + 102 L-Proline + 133 L-Isoleucine  (cytoplasm)

1282. r_PAS_chr1-1_0009_peptide_translation
   5910 H2O + 2955 ATP + 2955 GTP + 58 L-Tyrosyl-tRNA(Tyr) + 88 L-Alanyl-tRNA(Ala) + 72 L-Arginyl-tRNA(Arg) + 78 L-Asparaginyl-tRNA(Asn) + 9 L-Cysteinyl-tRNA(Cys) + 50 L-Glutaminyl-tRNA(Gln) + 82 Glycyl-tRNA(Gly) + 33 L-Histidyl-tRNA(His) + 98 L-Isoleucyl-tRNA(Ile) + 147 L-Leucyl-tRNA(Leu) + 84 L-Lysine-tRNA (Lys) + 28 L-Methionyl-tRNA (Met) + 61 L-Phenylalanyl-tRNA(Phe) + 64 L-Prolyl-tRNA(Pro) + 168 L-Seryl-tRNA(Ser) + 75 L-Threonyl-tRNA(Thr) + 13 L-Tryptophanyl-tRNA(Trp) + 105 L-Valyl-tRNA(Val) + 76 L-Aspartyl-tRNA(Asp) + 88 L-Glutamyl-tRNA(Glu) -> 5910 H+ + 5910 Phosphate + 2955 ADP + 2955 GDP + 58 tRNA(Tyr) + 88 tRNA(Ala) + 72 tRNA(Arg) + 78 tRNA(Asn) + 9 tRNA(Cys) + 50 tRNA(Gln) + 82 tRNA(Gly) + 33 tRNA(His) + 98 tRNA(Ile) + 147 tRNA(Leu) + 84 tRNA(Lys) + 28 tRNA(Met) + 61 tRNA(Phe) + 64 tRNA(Pro) + 168 tRNA(Ser) + 75 tRNA(Thr) + 13 tRNA(Trp) + 105 tRNA(Val) + 76 tRNA(Asp) + 88 tRNA (Glu) + PAS_chr1-1_0009_peptide  (cytoplasm)

1283. PAS_chr1-1_0009 signal peptide recognition
   PAS_chr1-1_0009_peptide -> PAS_chr1-1_0009_translocate_1  (cytoplasm)

1284. PAS_chr1-1_0009 signal peptide recognition
   PAS_chr1-1_0009_translocate_1 -> PAS_chr1-1_0009_translocate_2  (cytoplasm)

1285. Biding of PAS_chr1-1_0009-SRPC-SRC to the translocator SEC61C SRCPC and SRC dissociation
   2 H2O + 2 GTP + PAS_chr1-1_0009_translocate_2 -> H+ + 2 Phosphate + 2 GDP + PAS_chr1-1_0009_translocate_3  (cytoplasm)

1286. Biding of PAS_chr1-1_0009-SRPC-SRC to the translocator SEC61C alternative SRCPC and SRC dissociation
   2 H2O + 2 GTP + PAS_chr1-1_0009_translocate_2 -> H+ + 2 Phosphate + 2 GDP + PAS_chr1-1_0009_translocate_3  (cytoplasm)

1287. r_PAS_chr1-1_0013_peptide_translation
   2174 H2O + 1087 ATP + 1087 GTP + 25 L-Tyrosyl-tRNA(Tyr) + 18 L-Alanyl-tRNA(Ala) + 25 L-Arginyl-tRNA(Arg) + 26 L-Asparaginyl-tRNA(Asn) + 6 L-Cysteinyl-tRNA(Cys) + 22 L-Glutaminyl-tRNA(Gln) + 35 Glycyl-tRNA(Gly) + 27 L-Histidyl-tRNA(His) + 47 L-Isoleucyl-tRNA(Ile) + 55 L-Leucyl-tRNA(Leu) + 32 L-Lysine-tRNA (Lys) + 12 L-Methionyl-tRNA (Met) + 34 L-Phenylalanyl-tRNA(Phe) + 20 L-Prolyl-tRNA(Pro) + 35 L-Seryl-tRNA(Ser) + 22 L-Threonyl-tRNA(Thr) + 15 L-Tryptophanyl-tRNA(Trp) + 37 L-Valyl-tRNA(Val) + 26 L-Aspartyl-tRNA(Asp) + 24 L-Glutamyl-tRNA(Glu) -> 2174 H+ + 2174 Phosphate + 1087 ADP + 1087 GDP + 25 tRNA(Tyr) + 18 tRNA(Ala) + 25 tRNA(Arg) + 26 tRNA(Asn) + 6 tRNA(Cys) + 22 tRNA(Gln) + 35 tRNA(Gly) + 27 tRNA(His) + 47 tRNA(Ile) + 55 tRNA(Leu) + 32 tRNA(Lys) + 12 tRNA(Met) + 34 tRNA(Phe) + 20 tRNA(Pro) + 35 tRNA(Ser) + 22 tRNA(Thr) + 15 tRNA(Trp) + 37 tRNA(Val) + 26 tRNA(Asp) + 24 tRNA (Glu) + PAS_chr1-1_0013_peptide  (cytoplasm)

1288. PAS_chr1-1_0013_Post_translation_PSTA_sec_RAC_complex
   PAS_chr1-1_0013_peptide -> PAS_chr1-1_0013_translocate_1  (cytoplasm)

1289. PAS_chr1-1_0013_Post_translation_PSTA_sec_Ssa1_Ydj1_Snl1_complex
   H2O + ATP + PAS_chr1-1_0013_translocate_1 -> H+ + Phosphate + ADP + PAS_chr1-1_0013_translocate_2  (cytoplasm)

1290. PAS_chr1-1_0013_Post_translation_PSTA_sec_SEC61SEC63C_complex
   PAS_chr1-1_0013_translocate_2 -> PAS_chr1-1_0013_translocate_3  (cytoplasm)

1291. r_PAS_chr1-1_0028_peptide_translation
   2126 H2O + 1063 ATP + 1063 GTP + 15 L-Tyrosyl-tRNA(Tyr) + 38 L-Alanyl-tRNA(Ala) + 23 L-Arginyl-tRNA(Arg) + 21 L-Asparaginyl-tRNA(Asn) + 14 L-Cysteinyl-tRNA(Cys) + 24 L-Glutaminyl-tRNA(Gln) + 51 Glycyl-tRNA(Gly) + 4 L-Histidyl-tRNA(His) + 45 L-Isoleucyl-tRNA(Ile) + 53 L-Leucyl-tRNA(Leu) + 18 L-Lysine-tRNA (Lys) + 17 L-Methionyl-tRNA (Met) + 45 L-Phenylalanyl-tRNA(Phe) + 17 L-Prolyl-tRNA(Pro) + 25 L-Seryl-tRNA(Ser) + 36 L-Threonyl-tRNA(Thr) + 9 L-Tryptophanyl-tRNA(Trp) + 37 L-Valyl-tRNA(Val) + 21 L-Aspartyl-tRNA(Asp) + 18 L-Glutamyl-tRNA(Glu) -> 2126 H+ + 2126 Phosphate + 1063 ADP + 1063 GDP + 15 tRNA(Tyr) + 38 tRNA(Ala) + 23 tRNA(Arg) + 21 tRNA(Asn) + 14 tRNA(Cys) + 24 tRNA(Gln) + 51 tRNA(Gly) + 4 tRNA(His) + 45 tRNA(Ile) + 53 tRNA(Leu) + 18 tRNA(Lys) + 17 tRNA(Met) + 45 tRNA(Phe) + 17 tRNA(Pro) + 25 tRNA(Ser) + 36 tRNA(Thr) + 9 tRNA(Trp) + 37 tRNA(Val) + 21 tRNA(Asp) + 18 tRNA (Glu) + PAS_chr1-1_0028_peptide  (cytoplasm)

1292. PAS_chr1-1_0028_Post_translation_PSTA_sec_RAC_complex
   PAS_chr1-1_0028_peptide -> PAS_chr1-1_0028_translocate_1  (cytoplasm)

1293. PAS_chr1-1_0028_Post_translation_PSTA_sec_Ssa1_Ydj1_Snl1_complex
   H2O + ATP + PAS_chr1-1_0028_translocate_1 -> H+ + Phosphate + ADP + PAS_chr1-1_0028_translocate_2  (cytoplasm)

1294. PAS_chr1-1_0028_Post_translation_PSTA_sec_SEC61SEC63C_complex
   PAS_chr1-1_0028_translocate_2 -> PAS_chr1-1_0028_translocate_3  (cytoplasm)

1295. r_PAS_chr1-1_0030_peptide_translation
   2342 H2O + 1171 ATP + 1171 GTP + 19 L-Tyrosyl-tRNA(Tyr) + 55 L-Alanyl-tRNA(Ala) + 18 L-Arginyl-tRNA(Arg) + 22 L-Asparaginyl-tRNA(Asn) + 9 L-Cysteinyl-tRNA(Cys) + 12 L-Glutaminyl-tRNA(Gln) + 52 Glycyl-tRNA(Gly) + 4 L-Histidyl-tRNA(His) + 51 L-Isoleucyl-tRNA(Ile) + 61 L-Leucyl-tRNA(Leu) + 30 L-Lysine-tRNA (Lys) + 14 L-Methionyl-tRNA (Met) + 36 L-Phenylalanyl-tRNA(Phe) + 22 L-Prolyl-tRNA(Pro) + 48 L-Seryl-tRNA(Ser) + 23 L-Threonyl-tRNA(Thr) + 15 L-Tryptophanyl-tRNA(Trp) + 50 L-Valyl-tRNA(Val) + 16 L-Aspartyl-tRNA(Asp) + 28 L-Glutamyl-tRNA(Glu) -> 2342 H+ + 2342 Phosphate + 1171 ADP + 1171 GDP + 19 tRNA(Tyr) + 55 tRNA(Ala) + 18 tRNA(Arg) + 22 tRNA(Asn) + 9 tRNA(Cys) + 12 tRNA(Gln) + 52 tRNA(Gly) + 4 tRNA(His) + 51 tRNA(Ile) + 61 tRNA(Leu) + 30 tRNA(Lys) + 14 tRNA(Met) + 36 tRNA(Phe) + 22 tRNA(Pro) + 48 tRNA(Ser) + 23 tRNA(Thr) + 15 tRNA(Trp) + 50 tRNA(Val) + 16 tRNA(Asp) + 28 tRNA (Glu) + PAS_chr1-1_0030_peptide  (cytoplasm)

1296. PAS_chr1-1_0030_Post_translation_PSTA_sec_RAC_complex
   PAS_chr1-1_0030_peptide -> PAS_chr1-1_0030_translocate_1  (cytoplasm)

1297. PAS_chr1-1_0030_Post_translation_PSTA_sec_Ssa1_Ydj1_Snl1_complex
   H2O + ATP + PAS_chr1-1_0030_translocate_1 -> H+ + Phosphate + ADP + PAS_chr1-1_0030_translocate_2  (cytoplasm)

1298. PAS_chr1-1_0030_Post_translation_PSTA_sec_SEC61SEC63C_complex
   PAS_chr1-1_0030_translocate_2 -> PAS_chr1-1_0030_translocate_3  (cytoplasm)

1299. r_PAS_chr1-1_0044_peptide_translation
   1338 H2O + 669 ATP + 669 GTP + 11 L-Tyrosyl-tRNA(Tyr) + 15 L-Alanyl-tRNA(Ala) + 14 L-Arginyl-tRNA(Arg) + 17 L-Asparaginyl-tRNA(Asn) + 3 L-Cysteinyl-tRNA(Cys) + 13 L-Glutaminyl-tRNA(Gln) + 14 Glycyl-tRNA(Gly) + 11 L-Histidyl-tRNA(His) + 25 L-Isoleucyl-tRNA(Ile) + 44 L-Leucyl-tRNA(Leu) + 19 L-Lysine-tRNA (Lys) + 8 L-Methionyl-tRNA (Met) + 20 L-Phenylalanyl-tRNA(Phe) + 9 L-Prolyl-tRNA(Pro) + 26 L-Seryl-tRNA(Ser) + 18 L-Threonyl-tRNA(Thr) + 6 L-Tryptophanyl-tRNA(Trp) + 21 L-Valyl-tRNA(Val) + 22 L-Aspartyl-tRNA(Asp) + 18 L-Glutamyl-tRNA(Glu) -> 1338 H+ + 1338 Phosphate + 669 ADP + 669 GDP + 11 tRNA(Tyr) + 15 tRNA(Ala) + 14 tRNA(Arg) + 17 tRNA(Asn) + 3 tRNA(Cys) + 13 tRNA(Gln) + 14 tRNA(Gly) + 11 tRNA(His) + 25 tRNA(Ile) + 44 tRNA(Leu) + 19 tRNA(Lys) + 8 tRNA(Met) + 20 tRNA(Phe) + 9 tRNA(Pro) + 26 tRNA(Ser) + 18 tRNA(Thr) + 6 tRNA(Trp) + 21 tRNA(Val) + 22 tRNA(Asp) + 18 tRNA (Glu) + PAS_chr1-1_0044_peptide  (cytoplasm)

1300. PAS_chr1-1_0044 signal peptide recognition
   PAS_chr1-1_0044_peptide -> PAS_chr1-1_0044_translocate_1  (cytoplasm)

1301. PAS_chr1-1_0044 signal peptide recognition
   PAS_chr1-1_0044_translocate_1 -> PAS_chr1-1_0044_translocate_2  (cytoplasm)

1302. Biding of PAS_chr1-1_0044-SRPC-SRC to the translocator SEC61C SRCPC and SRC dissociation
   2 H2O + 2 GTP + PAS_chr1-1_0044_translocate_2 -> H+ + 2 Phosphate + 2 GDP + PAS_chr1-1_0044_translocate_3  (cytoplasm)

1303. Biding of PAS_chr1-1_0044-SRPC-SRC to the translocator SEC61C alternative SRCPC and SRC dissociation
   2 H2O + 2 GTP + PAS_chr1-1_0044_translocate_2 -> H+ + 2 Phosphate + 2 GDP + PAS_chr1-1_0044_translocate_3  (cytoplasm)

1304. r_PAS_chr1-1_0047_peptide_translation
   2166 H2O + 1083 ATP + 1083 GTP + 18 L-Tyrosyl-tRNA(Tyr) + 27 L-Alanyl-tRNA(Ala) + 27 L-Arginyl-tRNA(Arg) + 29 L-Asparaginyl-tRNA(Asn) + 3 L-Cysteinyl-tRNA(Cys) + 20 L-Glutaminyl-tRNA(Gln) + 24 Glycyl-tRNA(Gly) + 13 L-Histidyl-tRNA(His) + 40 L-Isoleucyl-tRNA(Ile) + 54 L-Leucyl-tRNA(Leu) + 40 L-Lysine-tRNA (Lys) + 11 L-Methionyl-tRNA (Met) + 33 L-Phenylalanyl-tRNA(Phe) + 27 L-Prolyl-tRNA(Pro) + 39 L-Seryl-tRNA(Ser) + 35 L-Threonyl-tRNA(Thr) + 3 L-Tryptophanyl-tRNA(Trp) + 29 L-Valyl-tRNA(Val) + 22 L-Aspartyl-tRNA(Asp) + 47 L-Glutamyl-tRNA(Glu) -> 2166 H+ + 2166 Phosphate + 1083 ADP + 1083 GDP + 18 tRNA(Tyr) + 27 tRNA(Ala) + 27 tRNA(Arg) + 29 tRNA(Asn) + 3 tRNA(Cys) + 20 tRNA(Gln) + 24 tRNA(Gly) + 13 tRNA(His) + 40 tRNA(Ile) + 54 tRNA(Leu) + 40 tRNA(Lys) + 11 tRNA(Met) + 33 tRNA(Phe) + 27 tRNA(Pro) + 39 tRNA(Ser) + 35 tRNA(Thr) + 3 tRNA(Trp) + 29 tRNA(Val) + 22 tRNA(Asp) + 47 tRNA (Glu) + PAS_chr1-1_0047_peptide  (cytoplasm)

1305. r_PAS_chr1-1_0050_peptide_translation
   1898 H2O + 949 ATP + 949 GTP + 9 L-Tyrosyl-tRNA(Tyr) + 56 L-Alanyl-tRNA(Ala) + 17 L-Arginyl-tRNA(Arg) + 16 L-Asparaginyl-tRNA(Asn) + L-Cysteinyl-tRNA(Cys) + 13 L-Glutaminyl-tRNA(Gln) + 28 Glycyl-tRNA(Gly) + 4 L-Histidyl-tRNA(His) + 34 L-Isoleucyl-tRNA(Ile) + 35 L-Leucyl-tRNA(Leu) + 39 L-Lysine-tRNA (Lys) + 7 L-Methionyl-tRNA (Met) + 14 L-Phenylalanyl-tRNA(Phe) + 35 L-Prolyl-tRNA(Pro) + 44 L-Seryl-tRNA(Ser) + 30 L-Threonyl-tRNA(Thr) + 3 L-Tryptophanyl-tRNA(Trp) + 32 L-Valyl-tRNA(Val) + 21 L-Aspartyl-tRNA(Asp) + 36 L-Glutamyl-tRNA(Glu) -> 1898 H+ + 1898 Phosphate + 949 ADP + 949 GDP + 9 tRNA(Tyr) + 56 tRNA(Ala) + 17 tRNA(Arg) + 16 tRNA(Asn) + tRNA(Cys) + 13 tRNA(Gln) + 28 tRNA(Gly) + 4 tRNA(His) + 34 tRNA(Ile) + 35 tRNA(Leu) + 39 tRNA(Lys) + 7 tRNA(Met) + 14 tRNA(Phe) + 35 tRNA(Pro) + 44 tRNA(Ser) + 30 tRNA(Thr) + 3 tRNA(Trp) + 32 tRNA(Val) + 21 tRNA(Asp) + 36 tRNA (Glu) + PAS_chr1-1_0050_peptide  (cytoplasm)

1306. r_PAS_chr1-1_0054_peptide_translation
   1546 H2O + 773 ATP + 773 GTP + 7 L-Tyrosyl-tRNA(Tyr) + 24 L-Alanyl-tRNA(Ala) + 22 L-Arginyl-tRNA(Arg) + 10 L-Asparaginyl-tRNA(Asn) + 4 L-Cysteinyl-tRNA(Cys) + 13 L-Glutaminyl-tRNA(Gln) + 26 Glycyl-tRNA(Gly) + 9 L-Histidyl-tRNA(His) + 32 L-Isoleucyl-tRNA(Ile) + 39 L-Leucyl-tRNA(Leu) + 34 L-Lysine-tRNA (Lys) + 16 L-Methionyl-tRNA (Met) + 8 L-Phenylalanyl-tRNA(Phe) + 18 L-Prolyl-tRNA(Pro) + 28 L-Seryl-tRNA(Ser) + 15 L-Threonyl-tRNA(Thr) + 29 L-Valyl-tRNA(Val) + 22 L-Aspartyl-tRNA(Asp) + 30 L-Glutamyl-tRNA(Glu) -> 1546 H+ + 1546 Phosphate + 773 ADP + 773 GDP + 7 tRNA(Tyr) + 24 tRNA(Ala) + 22 tRNA(Arg) + 10 tRNA(Asn) + 4 tRNA(Cys) + 13 tRNA(Gln) + 26 tRNA(Gly) + 9 tRNA(His) + 32 tRNA(Ile) + 39 tRNA(Leu) + 34 tRNA(Lys) + 16 tRNA(Met) + 8 tRNA(Phe) + 18 tRNA(Pro) + 28 tRNA(Ser) + 15 tRNA(Thr) + 29 tRNA(Val) + 22 tRNA(Asp) + 30 tRNA (Glu) + PAS_chr1-1_0054_peptide  (cytoplasm)

1307. PAS_chr1-1_0054 folding into c
   PAS_chr1-1_0054_peptide -> PAS_chr1-1_0054_folding  (cytoplasm)

1308. NTP1_no_4_fwd_complex_formation
   PAS_chr1-1_0054_folding -> NTP1_no_4_fwd_complex  (cytoplasm)

1309. PAS_chr1-1_0054 Misfolding
   PAS_chr1-1_0054_folding -> PAS_chr1-1_0054_misfolding  (cytoplasm)

1310. PAS_chr1-1_0054 Misfolding
   PAS_chr1-1_0054_misfolding -> PAS_chr1-1_0054_subunit  (cytoplasm)

1311. r_PAS_chr1-1_0054_subunit_degradation
   500 H2O + 500 ATP + PAS_chr1-1_0054_subunit -> 500 H+ + 500 Phosphate + 13 L-Glutamine + 30 L-Glutamate + 500 ADP + 16 L-Methionine + 28 L-Serine + 24 L-Alanine + 22 L-Aspartate + 26 Glycine + 10 L-Asparagine + 22 L-Arginine + 8 L-Phenylalanine + 34 L-Lysine + 7 L-Tyrosine + 15 L-Threonine + 4 L-Cysteine + 39 L-Leucine + 9 L-Histidine + 29 L-Valine + 18 L-Proline + 32 L-Isoleucine  (cytoplasm)

1312. Mach_proteasome_complex_formation
   PAS_chr1-3_0195_folding [cytoplasm] + PAS_chr1-1_0054_folding [cytoplasm] + PAS_chr1-1_0079_folding [cytoplasm] + PAS_chr1-1_0299_folding [cytoplasm] + PAS_chr3_0881_folding [cytoplasm] + PAS_chr4_0736_folding [cytoplasm] + PAS_chr4_0731_folding [cytoplasm] + PAS_chr4_0300_folding [cytoplasm] + PAS_chr4_0387_folding [cytoplasm] + PAS_chr2-1_0892_folding [cytoplasm] + PAS_chr2-2_0445_folding [nucleus] + PAS_chr3_0748_folding [cytoplasm] + PAS_chr2-1_0122_folding [cytoplasm] + PAS_chr2-2_0073_folding [cytoplasm] + PAS_chr1-4_0117_folding [cytoplasm] + PAS_chr4_0668_folding [cytoplasm] + PAS_chr4_0776_folding [cytoplasm] + PAS_chr1-4_0567_folding [cytoplasm] + PAS_chr4_0066_folding [cytoplasm] + PAS_chr2-1_0188_folding [cytoplasm] + PAS_chr4_0506_folding [cytoplasm] + PAS_chr3_0450_folding [cytoplasm] + PAS_chr3_1129_folding [nucleus] + PAS_chr2-1_0291_folding [cytoplasm] + PAS_chr3_0699_folding [cytoplasm] + PAS_chr3_1069_folding [cytoplasm] + PAS_chr4_0299_folding [nucleus] + PAS_chr3_0223_folding [cytoplasm] + PAS_chr2-2_0341_folding [cytoplasm] + PAS_c034_0038_folding [cytoplasm] + PAS_chr3_0457_folding [cytoplasm] + PAS_chr3_0898_folding [cytoplasm] + PAS_chr2-1_0656_folding [cytoplasm] + PAS_chr3_1083_folding [cytoplasm] + PAS_chr2-1_0597_folding [cytoplasm] + PAS_chr1-3_0258_folding [cytoplasm] + PAS_chr3_0117_folding [cytoplasm] + PAS_chr2-1_0164_folding [cytoplasm] + PAS_chr1-1_0363_folding [cytoplasm] + PAS_chr3_0710_folding [cytoplasm] + PAS_chr4_0761_folding [nucleus] + PAS_chr3_0776_folding [cytoplasm] -> Mach_proteasome_complex [cytoplasm]

1313. r_PAS_chr1-1_0062_peptide_translation
   1010 H2O + 505 ATP + 505 GTP + 8 L-Tyrosyl-tRNA(Tyr) + 17 L-Alanyl-tRNA(Ala) + 19 L-Arginyl-tRNA(Arg) + 6 L-Asparaginyl-tRNA(Asn) + 4 L-Cysteinyl-tRNA(Cys) + 9 L-Glutaminyl-tRNA(Gln) + 13 Glycyl-tRNA(Gly) + 7 L-Histidyl-tRNA(His) + 12 L-Isoleucyl-tRNA(Ile) + 23 L-Leucyl-tRNA(Leu) + 18 L-Lysine-tRNA (Lys) + 10 L-Methionyl-tRNA (Met) + 9 L-Phenylalanyl-tRNA(Phe) + 14 L-Prolyl-tRNA(Pro) + 10 L-Seryl-tRNA(Ser) + 19 L-Threonyl-tRNA(Thr) + L-Tryptophanyl-tRNA(Trp) + 18 L-Valyl-tRNA(Val) + 13 L-Aspartyl-tRNA(Asp) + 22 L-Glutamyl-tRNA(Glu) -> 1010 H+ + 1010 Phosphate + 505 ADP + 505 GDP + 8 tRNA(Tyr) + 17 tRNA(Ala) + 19 tRNA(Arg) + 6 tRNA(Asn) + 4 tRNA(Cys) + 9 tRNA(Gln) + 13 tRNA(Gly) + 7 tRNA(His) + 12 tRNA(Ile) + 23 tRNA(Leu) + 18 tRNA(Lys) + 10 tRNA(Met) + 9 tRNA(Phe) + 14 tRNA(Pro) + 10 tRNA(Ser) + 19 tRNA(Thr) + tRNA(Trp) + 18 tRNA(Val) + 13 tRNA(Asp) + 22 tRNA (Glu) + PAS_chr1-1_0062_peptide  (cytoplasm)

1314. PAS_chr1-1_0062 folding into c
   PAS_chr1-1_0062_peptide -> PAS_chr1-1_0062_folding  (cytoplasm)

1315. GTP89H_no_1_fwd_complex_formation
   PAS_chr1-1_0062_folding -> GTP89H_no_1_fwd_complex  (cytoplasm)

1316. OXPTPH_no_1_fwd_complex_formation
   PAS_chr1-1_0062_folding -> OXPTPH_no_1_fwd_complex  (cytoplasm)

1317. FAPTPAH_no_1_fwd_complex_formation
   PAS_chr1-1_0062_folding -> FAPTPAH_no_1_fwd_complex  (cytoplasm)

1318. 25DAPTPM_no_1_fwd_complex_formation
   PAS_chr1-1_0062_folding -> 25DAPTPM_no_1_fwd_complex  (cytoplasm)

1319. PAS_chr1-1_0062 Misfolding
   PAS_chr1-1_0062_folding -> PAS_chr1-1_0062_misfolding  (cytoplasm)

1320. PAS_chr1-1_0062 Misfolding
   PAS_chr1-1_0062_misfolding -> PAS_chr1-1_0062_subunit  (cytoplasm)

1321. r_PAS_chr1-1_0062_subunit_degradation
   326 H2O + 326 ATP + PAS_chr1-1_0062_subunit -> 326 H+ + 326 Phosphate + 9 L-Glutamine + 22 L-Glutamate + 326 ADP + 10 L-Methionine + 10 L-Serine + 17 L-Alanine + 13 L-Aspartate + 13 Glycine + 6 L-Asparagine + 19 L-Arginine + L-Tryptophan + 9 L-Phenylalanine + 18 L-Lysine + 8 L-Tyrosine + 19 L-Threonine + 4 L-Cysteine + 23 L-Leucine + 7 L-Histidine + 18 L-Valine + 14 L-Proline + 12 L-Isoleucine  (cytoplasm)

1322. r_PAS_chr1-1_0063_peptide_translation
   2734 H2O + 1367 ATP + 1367 GTP + 30 L-Tyrosyl-tRNA(Tyr) + 26 L-Alanyl-tRNA(Ala) + 23 L-Arginyl-tRNA(Arg) + 47 L-Asparaginyl-tRNA(Asn) + 8 L-Cysteinyl-tRNA(Cys) + 30 L-Glutaminyl-tRNA(Gln) + 40 Glycyl-tRNA(Gly) + 19 L-Histidyl-tRNA(His) + 38 L-Isoleucyl-tRNA(Ile) + 65 L-Leucyl-tRNA(Leu) + 44 L-Lysine-tRNA (Lys) + 17 L-Methionyl-tRNA (Met) + 41 L-Phenylalanyl-tRNA(Phe) + 25 L-Prolyl-tRNA(Pro) + 69 L-Seryl-tRNA(Ser) + 25 L-Threonyl-tRNA(Thr) + 10 L-Tryptophanyl-tRNA(Trp) + 38 L-Valyl-tRNA(Val) + 45 L-Aspartyl-tRNA(Asp) + 43 L-Glutamyl-tRNA(Glu) -> 2734 H+ + 2734 Phosphate + 1367 ADP + 1367 GDP + 30 tRNA(Tyr) + 26 tRNA(Ala) + 23 tRNA(Arg) + 47 tRNA(Asn) + 8 tRNA(Cys) + 30 tRNA(Gln) + 40 tRNA(Gly) + 19 tRNA(His) + 38 tRNA(Ile) + 65 tRNA(Leu) + 44 tRNA(Lys) + 17 tRNA(Met) + 41 tRNA(Phe) + 25 tRNA(Pro) + 69 tRNA(Ser) + 25 tRNA(Thr) + 10 tRNA(Trp) + 38 tRNA(Val) + 45 tRNA(Asp) + 43 tRNA (Glu) + PAS_chr1-1_0063_peptide  (cytoplasm)

1323. PAS_chr1-1_0063_Post_translation_PSTA_sec_RAC_complex
   PAS_chr1-1_0063_peptide -> PAS_chr1-1_0063_translocate_1  (cytoplasm)

1324. PAS_chr1-1_0063_Post_translation_PSTA_sec_Ssa1_Ydj1_Snl1_complex
   H2O + ATP + PAS_chr1-1_0063_translocate_1 -> H+ + Phosphate + ADP + PAS_chr1-1_0063_translocate_2  (cytoplasm)

1325. PAS_chr1-1_0063_Post_translation_PSTA_sec_SEC61SEC63C_complex
   PAS_chr1-1_0063_translocate_2 -> PAS_chr1-1_0063_translocate_3  (cytoplasm)

1326. r_PAS_chr1-1_0067_peptide_translation
   2126 H2O + 1063 ATP + 1063 GTP + 18 L-Tyrosyl-tRNA(Tyr) + 35 L-Alanyl-tRNA(Ala) + 21 L-Arginyl-tRNA(Arg) + 26 L-Asparaginyl-tRNA(Asn) + 5 L-Cysteinyl-tRNA(Cys) + 23 L-Glutaminyl-tRNA(Gln) + 32 Glycyl-tRNA(Gly) + 11 L-Histidyl-tRNA(His) + 31 L-Isoleucyl-tRNA(Ile) + 59 L-Leucyl-tRNA(Leu) + 35 L-Lysine-tRNA (Lys) + 6 L-Methionyl-tRNA (Met) + 17 L-Phenylalanyl-tRNA(Phe) + 22 L-Prolyl-tRNA(Pro) + 44 L-Seryl-tRNA(Ser) + 27 L-Threonyl-tRNA(Thr) + 4 L-Tryptophanyl-tRNA(Trp) + 45 L-Valyl-tRNA(Val) + 39 L-Aspartyl-tRNA(Asp) + 31 L-Glutamyl-tRNA(Glu) -> 2126 H+ + 2126 Phosphate + 1063 ADP + 1063 GDP + 18 tRNA(Tyr) + 35 tRNA(Ala) + 21 tRNA(Arg) + 26 tRNA(Asn) + 5 tRNA(Cys) + 23 tRNA(Gln) + 32 tRNA(Gly) + 11 tRNA(His) + 31 tRNA(Ile) + 59 tRNA(Leu) + 35 tRNA(Lys) + 6 tRNA(Met) + 17 tRNA(Phe) + 22 tRNA(Pro) + 44 tRNA(Ser) + 27 tRNA(Thr) + 4 tRNA(Trp) + 45 tRNA(Val) + 39 tRNA(Asp) + 31 tRNA (Glu) + PAS_chr1-1_0067_peptide  (cytoplasm)

1327. PAS_chr1-1_0067 folding into c
   PAS_chr1-1_0067_peptide -> PAS_chr1-1_0067_folding  (cytoplasm)

1328. ACGAMPM_no_1_fwd_complex_formation
   PAS_chr1-1_0067_folding -> ACGAMPM_no_1_fwd_complex  (cytoplasm)

1329. ACGAMPM_no_1_rvs_complex_formation
   PAS_chr1-1_0067_folding -> ACGAMPM_no_1_rvs_complex  (cytoplasm)

1330. PAS_chr1-1_0067 Misfolding
   PAS_chr1-1_0067_folding -> PAS_chr1-1_0067_misfolding  (cytoplasm)

1331. PAS_chr1-1_0067 Misfolding
   PAS_chr1-1_0067_misfolding -> PAS_chr1-1_0067_subunit  (cytoplasm)

1332. r_PAS_chr1-1_0067_subunit_degradation
   689 H2O + 689 ATP + PAS_chr1-1_0067_subunit -> 689 H+ + 689 Phosphate + 23 L-Glutamine + 31 L-Glutamate + 689 ADP + 6 L-Methionine + 44 L-Serine + 35 L-Alanine + 39 L-Aspartate + 32 Glycine + 26 L-Asparagine + 21 L-Arginine + 4 L-Tryptophan + 17 L-Phenylalanine + 35 L-Lysine + 18 L-Tyrosine + 27 L-Threonine + 5 L-Cysteine + 59 L-Leucine + 11 L-Histidine + 45 L-Valine + 22 L-Proline + 31 L-Isoleucine  (cytoplasm)

1333. r_PAS_chr1-1_0069_peptide_translation
   2282 H2O + 1141 ATP + 1141 GTP + 25 L-Tyrosyl-tRNA(Tyr) + 27 L-Alanyl-tRNA(Ala) + 30 L-Arginyl-tRNA(Arg) + 35 L-Asparaginyl-tRNA(Asn) + 10 L-Cysteinyl-tRNA(Cys) + 14 L-Glutaminyl-tRNA(Gln) + 27 Glycyl-tRNA(Gly) + 13 L-Histidyl-tRNA(His) + 43 L-Isoleucyl-tRNA(Ile) + 69 L-Leucyl-tRNA(Leu) + 24 L-Lysine-tRNA (Lys) + 23 L-Methionyl-tRNA (Met) + 50 L-Phenylalanyl-tRNA(Phe) + 23 L-Prolyl-tRNA(Pro) + 34 L-Seryl-tRNA(Ser) + 28 L-Threonyl-tRNA(Thr) + 19 L-Tryptophanyl-tRNA(Trp) + 35 L-Valyl-tRNA(Val) + 24 L-Aspartyl-tRNA(Asp) + 17 L-Glutamyl-tRNA(Glu) -> 2282 H+ + 2282 Phosphate + 1141 ADP + 1141 GDP + 25 tRNA(Tyr) + 27 tRNA(Ala) + 30 tRNA(Arg) + 35 tRNA(Asn) + 10 tRNA(Cys) + 14 tRNA(Gln) + 27 tRNA(Gly) + 13 tRNA(His) + 43 tRNA(Ile) + 69 tRNA(Leu) + 24 tRNA(Lys) + 23 tRNA(Met) + 50 tRNA(Phe) + 23 tRNA(Pro) + 34 tRNA(Ser) + 28 tRNA(Thr) + 19 tRNA(Trp) + 35 tRNA(Val) + 24 tRNA(Asp) + 17 tRNA (Glu) + PAS_chr1-1_0069_peptide  (cytoplasm)

1334. PAS_chr1-1_0069_Post_translation_PSTA_sec_RAC_complex
   PAS_chr1-1_0069_peptide -> PAS_chr1-1_0069_translocate_1  (cytoplasm)

1335. PAS_chr1-1_0069_Post_translation_PSTA_sec_Ssa1_Ydj1_Snl1_complex
   H2O + ATP + PAS_chr1-1_0069_translocate_1 -> H+ + Phosphate + ADP + PAS_chr1-1_0069_translocate_2  (cytoplasm)

1336. PAS_chr1-1_0069_Post_translation_PSTA_sec_SEC61SEC63C_complex
   PAS_chr1-1_0069_translocate_2 -> PAS_chr1-1_0069_translocate_3  (cytoplasm)

1337. r_PAS_chr1-1_0072_peptide_translation
   1450 H2O + 725 ATP + 725 GTP + 14 L-Tyrosyl-tRNA(Tyr) + 35 L-Alanyl-tRNA(Ala) + 11 L-Arginyl-tRNA(Arg) + 20 L-Asparaginyl-tRNA(Asn) + 3 L-Cysteinyl-tRNA(Cys) + 12 L-Glutaminyl-tRNA(Gln) + 29 Glycyl-tRNA(Gly) + 11 L-Histidyl-tRNA(His) + 19 L-Isoleucyl-tRNA(Ile) + 29 L-Leucyl-tRNA(Leu) + 28 L-Lysine-tRNA (Lys) + 8 L-Methionyl-tRNA (Met) + 16 L-Phenylalanyl-tRNA(Phe) + 16 L-Prolyl-tRNA(Pro) + 22 L-Seryl-tRNA(Ser) + 15 L-Threonyl-tRNA(Thr) + 3 L-Tryptophanyl-tRNA(Trp) + 26 L-Valyl-tRNA(Val) + 21 L-Aspartyl-tRNA(Asp) + 24 L-Glutamyl-tRNA(Glu) -> 1450 H+ + 1450 Phosphate + 725 ADP + 725 GDP + 14 tRNA(Tyr) + 35 tRNA(Ala) + 11 tRNA(Arg) + 20 tRNA(Asn) + 3 tRNA(Cys) + 12 tRNA(Gln) + 29 tRNA(Gly) + 11 tRNA(His) + 19 tRNA(Ile) + 29 tRNA(Leu) + 28 tRNA(Lys) + 8 tRNA(Met) + 16 tRNA(Phe) + 16 tRNA(Pro) + 22 tRNA(Ser) + 15 tRNA(Thr) + 3 tRNA(Trp) + 26 tRNA(Val) + 21 tRNA(Asp) + 24 tRNA (Glu) + PAS_chr1-1_0072_peptide  (cytoplasm)

1338. PAS_chr1-1_0072 folding into c
   PAS_chr1-1_0072_peptide -> PAS_chr1-1_0072_folding  (cytoplasm)

1339. FBA2_no_1_fwd_complex_formation
   PAS_chr1-1_0072_folding -> FBA2_no_1_fwd_complex  (cytoplasm)

1340. FBA2_no_1_rvs_complex_formation
   PAS_chr1-1_0072_folding -> FBA2_no_1_rvs_complex  (cytoplasm)

1341. FBA3_no_1_fwd_complex_formation
   PAS_chr1-1_0072_folding -> FBA3_no_1_fwd_complex  (cytoplasm)

1342. FBA3_no_1_rvs_complex_formation
   PAS_chr1-1_0072_folding -> FBA3_no_1_rvs_complex  (cytoplasm)

1343. FBA_no_1_fwd_complex_formation
   PAS_chr1-1_0072_folding -> FBA_no_1_fwd_complex  (cytoplasm)

1344. FBA_no_1_rvs_complex_formation
   PAS_chr1-1_0072_folding -> FBA_no_1_rvs_complex  (cytoplasm)

1345. FBAx_no_1_fwd_complex_formation
   PAS_chr1-1_0072_folding -> FBAx_no_1_fwd_complex  (cytoplasm)

1346. FBAx_no_1_rvs_complex_formation
   PAS_chr1-1_0072_folding -> FBAx_no_1_rvs_complex  (cytoplasm)

1347. FBA3x_no_1_fwd_complex_formation
   PAS_chr1-1_0072_folding -> FBA3x_no_1_fwd_complex  (cytoplasm)

1348. FBA3x_no_1_rvs_complex_formation
   PAS_chr1-1_0072_folding -> FBA3x_no_1_rvs_complex  (cytoplasm)

1349. PAS_chr1-1_0072 Misfolding
   PAS_chr1-1_0072_folding -> PAS_chr1-1_0072_misfolding  (cytoplasm)

1350. PAS_chr1-1_0072 Misfolding
   PAS_chr1-1_0072_misfolding -> PAS_chr1-1_0072_subunit  (cytoplasm)

1351. r_PAS_chr1-1_0072_subunit_degradation
   469 H2O + 469 ATP + PAS_chr1-1_0072_subunit -> 469 H+ + 469 Phosphate + 12 L-Glutamine + 24 L-Glutamate + 469 ADP + 8 L-Methionine + 22 L-Serine + 35 L-Alanine + 21 L-Aspartate + 29 Glycine + 20 L-Asparagine + 11 L-Arginine + 3 L-Tryptophan + 16 L-Phenylalanine + 28 L-Lysine + 14 L-Tyrosine + 15 L-Threonine + 3 L-Cysteine + 29 L-Leucine + 11 L-Histidine + 26 L-Valine + 16 L-Proline + 19 L-Isoleucine  (cytoplasm)

1352. r_PAS_chr1-1_0079_peptide_translation
   1674 H2O + 837 ATP + 837 GTP + 18 L-Tyrosyl-tRNA(Tyr) + 14 L-Alanyl-tRNA(Ala) + 10 L-Arginyl-tRNA(Arg) + 24 L-Asparaginyl-tRNA(Asn) + 5 L-Cysteinyl-tRNA(Cys) + 16 L-Glutaminyl-tRNA(Gln) + 13 Glycyl-tRNA(Gly) + 4 L-Histidyl-tRNA(His) + 34 L-Isoleucyl-tRNA(Ile) + 57 L-Leucyl-tRNA(Leu) + 34 L-Lysine-tRNA (Lys) + 8 L-Methionyl-tRNA (Met) + 19 L-Phenylalanyl-tRNA(Phe) + 6 L-Prolyl-tRNA(Pro) + 36 L-Seryl-tRNA(Ser) + 23 L-Threonyl-tRNA(Thr) + 7 L-Tryptophanyl-tRNA(Trp) + 20 L-Valyl-tRNA(Val) + 30 L-Aspartyl-tRNA(Asp) + 40 L-Glutamyl-tRNA(Glu) -> 1674 H+ + 1674 Phosphate + 837 ADP + 837 GDP + 18 tRNA(Tyr) + 14 tRNA(Ala) + 10 tRNA(Arg) + 24 tRNA(Asn) + 5 tRNA(Cys) + 16 tRNA(Gln) + 13 tRNA(Gly) + 4 tRNA(His) + 34 tRNA(Ile) + 57 tRNA(Leu) + 34 tRNA(Lys) + 8 tRNA(Met) + 19 tRNA(Phe) + 6 tRNA(Pro) + 36 tRNA(Ser) + 23 tRNA(Thr) + 7 tRNA(Trp) + 20 tRNA(Val) + 30 tRNA(Asp) + 40 tRNA (Glu) + PAS_chr1-1_0079_peptide  (cytoplasm)

1353. PAS_chr1-1_0079 folding into c
   PAS_chr1-1_0079_peptide -> PAS_chr1-1_0079_folding  (cytoplasm)

1354. NTP1_no_5_fwd_complex_formation
   PAS_chr1-1_0079_folding -> NTP1_no_5_fwd_complex  (cytoplasm)

1355. PAS_chr1-1_0079 Misfolding
   PAS_chr1-1_0079_folding -> PAS_chr1-1_0079_misfolding  (cytoplasm)

1356. PAS_chr1-1_0079 Misfolding
   PAS_chr1-1_0079_misfolding -> PAS_chr1-1_0079_subunit  (cytoplasm)

1357. r_PAS_chr1-1_0079_subunit_degradation
   542 H2O + 542 ATP + PAS_chr1-1_0079_subunit -> 542 H+ + 542 Phosphate + 16 L-Glutamine + 40 L-Glutamate + 542 ADP + 8 L-Methionine + 36 L-Serine + 14 L-Alanine + 30 L-Aspartate + 13 Glycine + 24 L-Asparagine + 10 L-Arginine + 7 L-Tryptophan + 19 L-Phenylalanine + 34 L-Lysine + 18 L-Tyrosine + 23 L-Threonine + 5 L-Cysteine + 57 L-Leucine + 4 L-Histidine + 20 L-Valine + 6 L-Proline + 34 L-Isoleucine  (cytoplasm)

1358. r_PAS_chr1-1_0081_peptide_translation
   1290 H2O + 645 ATP + 645 GTP + 12 L-Tyrosyl-tRNA(Tyr) + 23 L-Alanyl-tRNA(Ala) + 15 L-Arginyl-tRNA(Arg) + 15 L-Asparaginyl-tRNA(Asn) + 5 L-Cysteinyl-tRNA(Cys) + 18 L-Glutaminyl-tRNA(Gln) + 33 Glycyl-tRNA(Gly) + 7 L-Histidyl-tRNA(His) + 25 L-Isoleucyl-tRNA(Ile) + 30 L-Leucyl-tRNA(Leu) + 16 L-Lysine-tRNA (Lys) + 12 L-Methionyl-tRNA (Met) + 11 L-Phenylalanyl-tRNA(Phe) + 13 L-Prolyl-tRNA(Pro) + 22 L-Seryl-tRNA(Ser) + 18 L-Threonyl-tRNA(Thr) + 3 L-Tryptophanyl-tRNA(Trp) + 28 L-Valyl-tRNA(Val) + 4 L-Aspartyl-tRNA(Asp) + 12 L-Glutamyl-tRNA(Glu) -> 1290 H+ + 1290 Phosphate + 645 ADP + 645 GDP + 12 tRNA(Tyr) + 23 tRNA(Ala) + 15 tRNA(Arg) + 15 tRNA(Asn) + 5 tRNA(Cys) + 18 tRNA(Gln) + 33 tRNA(Gly) + 7 tRNA(His) + 25 tRNA(Ile) + 30 tRNA(Leu) + 16 tRNA(Lys) + 12 tRNA(Met) + 11 tRNA(Phe) + 13 tRNA(Pro) + 22 tRNA(Ser) + 18 tRNA(Thr) + 3 tRNA(Trp) + 28 tRNA(Val) + 4 tRNA(Asp) + 12 tRNA (Glu) + PAS_chr1-1_0081_peptide  (cytoplasm)

1359. PAS_chr1-1_0081_Post_translation_PSTA_sec_RAC_complex
   PAS_chr1-1_0081_peptide -> PAS_chr1-1_0081_translocate_1  (cytoplasm)

1360. PAS_chr1-1_0081_Post_translation_PSTA_sec_Ssa1_Ydj1_Snl1_complex
   H2O + ATP + PAS_chr1-1_0081_translocate_1 -> H+ + Phosphate + ADP + PAS_chr1-1_0081_translocate_2  (cytoplasm)

1361. PAS_chr1-1_0081_Post_translation_PSTA_sec_SEC61SEC63C_complex
   PAS_chr1-1_0081_translocate_2 -> PAS_chr1-1_0081_translocate_3  (cytoplasm)

1362. r_PAS_chr1-1_0103_peptide_translation
   1226 H2O + 613 ATP + 613 GTP + 11 L-Tyrosyl-tRNA(Tyr) + 16 L-Alanyl-tRNA(Ala) + 11 L-Arginyl-tRNA(Arg) + 9 L-Asparaginyl-tRNA(Asn) + 6 L-Cysteinyl-tRNA(Cys) + 16 L-Glutaminyl-tRNA(Gln) + 18 Glycyl-tRNA(Gly) + 9 L-Histidyl-tRNA(His) + 23 L-Isoleucyl-tRNA(Ile) + 23 L-Leucyl-tRNA(Leu) + 13 L-Lysine-tRNA (Lys) + 5 L-Methionyl-tRNA (Met) + 17 L-Phenylalanyl-tRNA(Phe) + 24 L-Prolyl-tRNA(Pro) + 24 L-Seryl-tRNA(Ser) + 22 L-Threonyl-tRNA(Thr) + 10 L-Tryptophanyl-tRNA(Trp) + 13 L-Valyl-tRNA(Val) + 21 L-Aspartyl-tRNA(Asp) + 15 L-Glutamyl-tRNA(Glu) -> 1226 H+ + 1226 Phosphate + 613 ADP + 613 GDP + 11 tRNA(Tyr) + 16 tRNA(Ala) + 11 tRNA(Arg) + 9 tRNA(Asn) + 6 tRNA(Cys) + 16 tRNA(Gln) + 18 tRNA(Gly) + 9 tRNA(His) + 23 tRNA(Ile) + 23 tRNA(Leu) + 13 tRNA(Lys) + 5 tRNA(Met) + 17 tRNA(Phe) + 24 tRNA(Pro) + 24 tRNA(Ser) + 22 tRNA(Thr) + 10 tRNA(Trp) + 13 tRNA(Val) + 21 tRNA(Asp) + 15 tRNA (Glu) + PAS_chr1-1_0103_peptide  (cytoplasm)

1363. PAS_chr1-1_0103 signal peptide recognition
   PAS_chr1-1_0103_peptide -> PAS_chr1-1_0103_translocate_1  (cytoplasm)

1364. PAS_chr1-1_0103 signal peptide recognition
   PAS_chr1-1_0103_translocate_1 -> PAS_chr1-1_0103_translocate_2  (cytoplasm)

1365. Biding of PAS_chr1-1_0103-SRPC-SRC to the translocator SEC61C SRCPC and SRC dissociation
   2 H2O + 2 GTP + PAS_chr1-1_0103_translocate_2 -> H+ + 2 Phosphate + 2 GDP + PAS_chr1-1_0103_translocate_3  (cytoplasm)

1366. Biding of PAS_chr1-1_0103-SRPC-SRC to the translocator SEC61C alternative SRCPC and SRC dissociation
   2 H2O + 2 GTP + PAS_chr1-1_0103_translocate_2 -> H+ + 2 Phosphate + 2 GDP + PAS_chr1-1_0103_translocate_3  (cytoplasm)

1367. r_PAS_chr1-1_0107_peptide_translation
   1834 H2O + 917 ATP + 917 GTP + 17 L-Tyrosyl-tRNA(Tyr) + 40 L-Alanyl-tRNA(Ala) + 14 L-Arginyl-tRNA(Arg) + 21 L-Asparaginyl-tRNA(Asn) + 5 L-Cysteinyl-tRNA(Cys) + 18 L-Glutaminyl-tRNA(Gln) + 52 Glycyl-tRNA(Gly) + 4 L-Histidyl-tRNA(His) + 29 L-Isoleucyl-tRNA(Ile) + 30 L-Leucyl-tRNA(Leu) + 33 L-Lysine-tRNA (Lys) + 8 L-Methionyl-tRNA (Met) + 20 L-Phenylalanyl-tRNA(Phe) + 16 L-Prolyl-tRNA(Pro) + 36 L-Seryl-tRNA(Ser) + 18 L-Threonyl-tRNA(Thr) + 6 L-Tryptophanyl-tRNA(Trp) + 38 L-Valyl-tRNA(Val) + 18 L-Aspartyl-tRNA(Asp) + 35 L-Glutamyl-tRNA(Glu) -> 1834 H+ + 1834 Phosphate + 917 ADP + 917 GDP + 17 tRNA(Tyr) + 40 tRNA(Ala) + 14 tRNA(Arg) + 21 tRNA(Asn) + 5 tRNA(Cys) + 18 tRNA(Gln) + 52 tRNA(Gly) + 4 tRNA(His) + 29 tRNA(Ile) + 30 tRNA(Leu) + 33 tRNA(Lys) + 8 tRNA(Met) + 20 tRNA(Phe) + 16 tRNA(Pro) + 36 tRNA(Ser) + 18 tRNA(Thr) + 6 tRNA(Trp) + 38 tRNA(Val) + 18 tRNA(Asp) + 35 tRNA (Glu) + PAS_chr1-1_0107_peptide  (cytoplasm)

1368. PAS_chr1-1_0107 folding into c
   PAS_chr1-1_0107_peptide -> PAS_chr1-1_0107_folding  (cytoplasm)

1369. GLUDyi_no_1_fwd_complex_formation
   PAS_chr1-1_0107_folding -> GLUDyi_no_1_fwd_complex  (cytoplasm)

1370. PAS_chr1-1_0107 Misfolding
   PAS_chr1-1_0107_folding -> PAS_chr1-1_0107_misfolding  (cytoplasm)

1371. PAS_chr1-1_0107 Misfolding
   PAS_chr1-1_0107_misfolding -> PAS_chr1-1_0107_subunit  (cytoplasm)

1372. r_PAS_chr1-1_0107_subunit_degradation
   594 H2O + 594 ATP + PAS_chr1-1_0107_subunit -> 594 H+ + 594 Phosphate + 18 L-Glutamine + 35 L-Glutamate + 594 ADP + 8 L-Methionine + 36 L-Serine + 40 L-Alanine + 18 L-Aspartate + 52 Glycine + 21 L-Asparagine + 14 L-Arginine + 6 L-Tryptophan + 20 L-Phenylalanine + 33 L-Lysine + 17 L-Tyrosine + 18 L-Threonine + 5 L-Cysteine + 30 L-Leucine + 4 L-Histidine + 38 L-Valine + 16 L-Proline + 29 L-Isoleucine  (cytoplasm)

1373. r_PAS_chr1-1_0111_peptide_translation
   2850 H2O + 1425 ATP + 1425 GTP + 29 L-Tyrosyl-tRNA(Tyr) + 53 L-Alanyl-tRNA(Ala) + 36 L-Arginyl-tRNA(Arg) + 28 L-Asparaginyl-tRNA(Asn) + 9 L-Cysteinyl-tRNA(Cys) + 26 L-Glutaminyl-tRNA(Gln) + 47 Glycyl-tRNA(Gly) + 21 L-Histidyl-tRNA(His) + 33 L-Isoleucyl-tRNA(Ile) + 74 L-Leucyl-tRNA(Leu) + 41 L-Lysine-tRNA (Lys) + 8 L-Methionyl-tRNA (Met) + 22 L-Phenylalanyl-tRNA(Phe) + 30 L-Prolyl-tRNA(Pro) + 52 L-Seryl-tRNA(Ser) + 48 L-Threonyl-tRNA(Thr) + 10 L-Tryptophanyl-tRNA(Trp) + 60 L-Valyl-tRNA(Val) + 38 L-Aspartyl-tRNA(Asp) + 47 L-Glutamyl-tRNA(Glu) -> 2850 H+ + 2850 Phosphate + 1425 ADP + 1425 GDP + 29 tRNA(Tyr) + 53 tRNA(Ala) + 36 tRNA(Arg) + 28 tRNA(Asn) + 9 tRNA(Cys) + 26 tRNA(Gln) + 47 tRNA(Gly) + 21 tRNA(His) + 33 tRNA(Ile) + 74 tRNA(Leu) + 41 tRNA(Lys) + 8 tRNA(Met) + 22 tRNA(Phe) + 30 tRNA(Pro) + 52 tRNA(Ser) + 48 tRNA(Thr) + 10 tRNA(Trp) + 60 tRNA(Val) + 38 tRNA(Asp) + 47 tRNA (Glu) + PAS_chr1-1_0111_peptide  (cytoplasm)

1374. PAS_chr1-1_0111 folding into c
   PAS_chr1-1_0111_peptide -> PAS_chr1-1_0111_folding  (cytoplasm)

1375. AMPTASECG_no_4_fwd_complex_formation
   PAS_chr1-1_0111_folding -> AMPTASECG_no_4_fwd_complex  (cytoplasm)

1376. PAS_chr1-1_0111 Misfolding
   PAS_chr1-1_0111_folding -> PAS_chr1-1_0111_misfolding  (cytoplasm)

1377. PAS_chr1-1_0111 Misfolding
   PAS_chr1-1_0111_misfolding -> PAS_chr1-1_0111_subunit  (cytoplasm)

1378. r_PAS_chr1-1_0111_subunit_degradation
   924 H2O + 924 ATP + PAS_chr1-1_0111_subunit -> 924 H+ + 924 Phosphate + 26 L-Glutamine + 47 L-Glutamate + 924 ADP + 8 L-Methionine + 52 L-Serine + 53 L-Alanine + 38 L-Aspartate + 47 Glycine + 28 L-Asparagine + 36 L-Arginine + 10 L-Tryptophan + 22 L-Phenylalanine + 41 L-Lysine + 29 L-Tyrosine + 48 L-Threonine + 9 L-Cysteine + 74 L-Leucine + 21 L-Histidine + 60 L-Valine + 30 L-Proline + 33 L-Isoleucine  (cytoplasm)

1379. r_PAS_chr1-1_0114_peptide_translation
   1478 H2O + 739 ATP + 739 GTP + 12 L-Tyrosyl-tRNA(Tyr) + 21 L-Alanyl-tRNA(Ala) + 12 L-Arginyl-tRNA(Arg) + 17 L-Asparaginyl-tRNA(Asn) + 8 L-Cysteinyl-tRNA(Cys) + 8 L-Glutaminyl-tRNA(Gln) + 28 Glycyl-tRNA(Gly) + 7 L-Histidyl-tRNA(His) + 27 L-Isoleucyl-tRNA(Ile) + 36 L-Leucyl-tRNA(Leu) + 31 L-Lysine-tRNA (Lys) + 7 L-Methionyl-tRNA (Met) + 16 L-Phenylalanyl-tRNA(Phe) + 7 L-Prolyl-tRNA(Pro) + 26 L-Seryl-tRNA(Ser) + 16 L-Threonyl-tRNA(Thr) + 5 L-Tryptophanyl-tRNA(Trp) + 33 L-Valyl-tRNA(Val) + 30 L-Aspartyl-tRNA(Asp) + 22 L-Glutamyl-tRNA(Glu) -> 1478 H+ + 1478 Phosphate + 739 ADP + 739 GDP + 12 tRNA(Tyr) + 21 tRNA(Ala) + 12 tRNA(Arg) + 17 tRNA(Asn) + 8 tRNA(Cys) + 8 tRNA(Gln) + 28 tRNA(Gly) + 7 tRNA(His) + 27 tRNA(Ile) + 36 tRNA(Leu) + 31 tRNA(Lys) + 7 tRNA(Met) + 16 tRNA(Phe) + 7 tRNA(Pro) + 26 tRNA(Ser) + 16 tRNA(Thr) + 5 tRNA(Trp) + 33 tRNA(Val) + 30 tRNA(Asp) + 22 tRNA (Glu) + PAS_chr1-1_0114_peptide  (cytoplasm)

1380. PAS_chr1-1_0114 folding into c
   PAS_chr1-1_0114_peptide -> PAS_chr1-1_0114_folding  (cytoplasm)

1381. NTP1_no_6_fwd_complex_formation
   PAS_chr1-1_0114_folding -> NTP1_no_6_fwd_complex  (cytoplasm)

1382. PAS_chr1-1_0114 Misfolding
   PAS_chr1-1_0114_folding -> PAS_chr1-1_0114_misfolding  (cytoplasm)

1383. PAS_chr1-1_0114 Misfolding
   PAS_chr1-1_0114_misfolding -> PAS_chr1-1_0114_subunit  (cytoplasm)

1384. r_PAS_chr1-1_0114_subunit_degradation
   478 H2O + 478 ATP + PAS_chr1-1_0114_subunit -> 478 H+ + 478 Phosphate + 8 L-Glutamine + 22 L-Glutamate + 478 ADP + 7 L-Methionine + 26 L-Serine + 21 L-Alanine + 30 L-Aspartate + 28 Glycine + 17 L-Asparagine + 12 L-Arginine + 5 L-Tryptophan + 16 L-Phenylalanine + 31 L-Lysine + 12 L-Tyrosine + 16 L-Threonine + 8 L-Cysteine + 36 L-Leucine + 7 L-Histidine + 33 L-Valine + 7 L-Proline + 27 L-Isoleucine  (cytoplasm)

1385. r_PAS_chr1-1_0117_peptide_translation
   4890 H2O + 2445 ATP + 2445 GTP + 12 L-Tyrosyl-tRNA(Tyr) + 97 L-Alanyl-tRNA(Ala) + 60 L-Arginyl-tRNA(Arg) + 40 L-Asparaginyl-tRNA(Asn) + 14 L-Cysteinyl-tRNA(Cys) + 35 L-Glutaminyl-tRNA(Gln) + 75 Glycyl-tRNA(Gly) + 23 L-Histidyl-tRNA(His) + 87 L-Isoleucyl-tRNA(Ile) + 133 L-Leucyl-tRNA(Leu) + 62 L-Lysine-tRNA (Lys) + 22 L-Methionyl-tRNA (Met) + 57 L-Phenylalanyl-tRNA(Phe) + 48 L-Prolyl-tRNA(Pro) + 111 L-Seryl-tRNA(Ser) + 81 L-Threonyl-tRNA(Thr) + 18 L-Tryptophanyl-tRNA(Trp) + 103 L-Valyl-tRNA(Val) + 80 L-Aspartyl-tRNA(Asp) + 64 L-Glutamyl-tRNA(Glu) -> 4890 H+ + 4890 Phosphate + 2445 ADP + 2445 GDP + 12 tRNA(Tyr) + 97 tRNA(Ala) + 60 tRNA(Arg) + 40 tRNA(Asn) + 14 tRNA(Cys) + 35 tRNA(Gln) + 75 tRNA(Gly) + 23 tRNA(His) + 87 tRNA(Ile) + 133 tRNA(Leu) + 62 tRNA(Lys) + 22 tRNA(Met) + 57 tRNA(Phe) + 48 tRNA(Pro) + 111 tRNA(Ser) + 81 tRNA(Thr) + 18 tRNA(Trp) + 103 tRNA(Val) + 80 tRNA(Asp) + 64 tRNA (Glu) + PAS_chr1-1_0117_peptide  (cytoplasm)

1386. PAS_chr1-1_0117_Post_translation_PSTA_sec_RAC_complex
   PAS_chr1-1_0117_peptide -> PAS_chr1-1_0117_translocate_1  (cytoplasm)

1387. PAS_chr1-1_0117_Post_translation_PSTA_sec_Ssa1_Ydj1_Snl1_complex
   H2O + ATP + PAS_chr1-1_0117_translocate_1 -> H+ + Phosphate + ADP + PAS_chr1-1_0117_translocate_2  (cytoplasm)